Pathway: Biosynthesis of secondary metabolites - Serratia fonticola DSM 4576 (part 3 of 3)
KEGG pathway sfw01110
Organism: Serratia fonticola DSM 4576 (Prokaryotes > Bacteria > Enterobacteria > Serratia)
The steps and any description are KEGG's general ones. This genome's genes are matched to them by orthology.

## Further reactions
- Phosphatidate <=> 1-Acyl-sn-glycerol 3-phosphate. Phosphatidate + CoA <=> 1-Acyl-sn-glycerol 3-phosphate + Acyl-CoA (R02241, EC 2.3.1.51). Catalysed by 1-acyl-sn-glycerol-3-phosphate acyltransferase: WN53_04150.
- 1,2-Diacyl-sn-glycerol <=> Phosphatidate. ATP + 1,2-Diacyl-sn-glycerol <=> ADP + Phosphatidate (R02240, EC 2.7.1.107). Catalysed by diacylglycerol kinase (ATP): WN53_05445.
- Phosphatidylcholine <=> (9Z,12Z,15Z)-Octadecatrienoic acid. Phosphatidylcholine + H2O <=> 1-Acyl-sn-glycero-3-phosphocholine + (9Z,12Z,15Z)-Octadecatrienoic acid (R07859, EC 3.1.1.4). Catalysed by phospholipase A1/A2: WN53_09385.
- Phosphatidylcholine <=> (9Z,12Z,15Z)-Octadecatrienoic acid. Phosphatidylcholine + H2O <=> 2-Acyl-sn-glycero-3-phosphocholine + (9Z,12Z,15Z)-Octadecatrienoic acid (R07860, EC 3.1.1.32). Catalysed by phospholipase A1/A2: WN53_09385.
- ADP <=> ATP. ATP + NDP <=> ADP + Nucleoside triphosphate (R00331, EC 2.7.4.6). Catalysed by nucleoside-diphosphate kinase: WN53_00740.
- L-Glutamate 5-semialdehyde <=> L-Glutamyl 5-phosphate. L-Glutamate 5-semialdehyde + Orthophosphate + NADP+ <=> L-Glutamyl 5-phosphate + NADPH + H+ (R03313, EC 1.2.1.41). Catalysed by glutamate-5-semialdehyde dehydrogenase: WN53_13635.
- N-Acetyl-L-glutamate 5-semialdehyde <=> N-Acetyl-L-glutamate 5-phosphate. N-Acetyl-L-glutamate 5-semialdehyde + Orthophosphate + NADP+ <=> N-Acetyl-L-glutamate 5-phosphate + NADPH + H+ (R03443, EC 1.2.1.38). Catalysed by N-acetyl-gamma-glutamyl-phosphate reductase: WN53_06945.
- L-Ornithine <=> Putrescine. L-Ornithine <=> Putrescine + CO2 (R00670, EC 4.1.1.17). Catalysed by ornithine decarboxylase: WN53_03265, WN53_10715.
- N-Methylputrescine <=> 1-Methylpyrrolinium. N-Methylputrescine + Oxygen + H+ <=> 1-Methylpyrrolinium + Hydrogen peroxide + Ammonia (R04027, EC 1.4.3.21). Catalysed by primary-amine oxidase: tynA.
- S-Adenosylmethioninamine + Putrescine <=> Spermidine. S-Adenosylmethioninamine + Putrescine <=> 5'-Methylthioadenosine + Spermidine (R01920, EC 2.5.1.16). Catalysed by spermidine synthase: WN53_02795.
- sn-Glycerol 3-phosphate <=> Glycerone phosphate. sn-Glycerol 3-phosphate + NAD+ <=> Glycerone phosphate + NADH + H+ (R00842, EC 1.1.1.94). Catalysed by glycerol-3-phosphate dehydrogenase (NAD(P)+): WN53_07205.
- sn-Glycerol 3-phosphate <=> Glycerone phosphate. sn-Glycerol 3-phosphate + NADP+ <=> Glycerone phosphate + NADPH + H+ (R00844, EC 1.1.1.94). Catalysed by glycerol-3-phosphate dehydrogenase (NAD(P)+): WN53_07205.
- sn-Glycerol 3-phosphate <=> Glycerone phosphate. sn-Glycerol 3-phosphate + FAD <=> Glycerone phosphate + FADH2 (R00848, EC 1.1.5.3). Catalysed by glycerol-3-phosphate dehydrogenase: glpD (WN53_06360), WN53_09435; glycerol-3-phosphate dehydrogenase subunit B: WN53_09440; glycerol-3-phosphate dehydrogenase subunit C: glpC (WN53_09445).
- sn-Glycerol 3-phosphate <=> 1-Acyl-sn-glycerol 3-phosphate. sn-Glycerol 3-phosphate + Acyl-CoA <=> 1-Acyl-sn-glycerol 3-phosphate + CoA (R00851, EC 2.3.1.15). Catalysed by glycerol-3-phosphate O-acyltransferase: WN53_05450.
- sn-Glycerol 3-phosphate <=> 1-Acyl-sn-glycerol 3-phosphate. Acyl phosphate + sn-Glycerol 3-phosphate <=> 1-Acyl-sn-glycerol 3-phosphate + Orthophosphate (R12241, EC 2.3.1.275). Catalysed by acyl phosphate:glycerol-3-phosphate acyltransferase: WN53_04375.
- D-Ribulose 5-phosphate <=> D-Xylulose 5-phosphate (R01529, EC 5.1.3.1). Catalysed by ribulose-phosphate 3-epimerase: WN53_06160, WN53_25705.
- 2-Polyprenyl-6-methoxyphenol <=> 2-Polyprenyl-6-methoxy-1,4-benzoquinone. 2-Polyprenyl-6-methoxyphenol + Oxygen <=> 2-Polyprenyl-6-methoxy-1,4-benzoquinone + H2O (R08773, EC 1.14.13.-). Catalysed by 2-octaprenyl-6-methoxyphenol hydroxylase: WN53_02395.
- 2-Polyprenyl-6-methoxy-1,4-benzoquinone <=> 2-Polyprenyl-3-methyl-6-methoxy-1,4-benzoquinone. 2-Polyprenyl-6-methoxy-1,4-benzoquinone + S-Adenosyl-L-methionine <=> 2-Polyprenyl-3-methyl-6-methoxy-1,4-benzoquinone + S-Adenosyl-L-homocysteine (R08774). Catalysed by demethylmenaquinone methyltransferase / 2-methoxy-6-polyprenyl-1,4-benzoquinol methylase: ubiE.
- 2-Polyprenyl-3-methyl-6-methoxy-1,4-benzoquinone <=> 2-Polyprenyl-3-methyl-5-hydroxy-6-methoxy-1,4-benzoquinone. 2-Polyprenyl-3-methyl-6-methoxy-1,4-benzoquinone + Reduced acceptor + Oxygen <=> 2-Polyprenyl-3-methyl-5-hydroxy-6-methoxy-1,4-benzoquinone + Acceptor + H2O (R08775, EC 1.14.13.-). Catalysed by 3-demethoxyubiquinol 3-hydroxylase: ubiF.
- D-Fructose 6-phosphate <=> D-Fructose 1,6-bisphosphate. ATP + D-Fructose 6-phosphate <=> ADP + D-Fructose 1,6-bisphosphate (R00756, EC 2.7.1.11). Catalysed by 6-phosphofructokinase 1: WN53_07110.
- D-Fructose 1,6-bisphosphate <=> Glycerone phosphate + D-Glyceraldehyde 3-phosphate (R01068, EC 4.1.2.13). Catalysed by fructose-bisphosphate aldolase, class II: kbaY (WN53_01440), WN53_02475; fructose-bisphosphate aldolase, class I: WN53_00515.
- D-Glyceraldehyde 3-phosphate <=> Glycerone phosphate (R01015, EC 5.3.1.1). Catalysed by triosephosphate isomerase (TIM): WN53_07100.
- D-Glyceraldehyde 3-phosphate <=> 3-Phospho-D-glyceroyl phosphate. D-Glyceraldehyde 3-phosphate + Orthophosphate + NAD+ <=> 3-Phospho-D-glyceroyl phosphate + NADH + H+ (R01061, EC 1.2.1.12). Catalysed by glyceraldehyde 3-phosphate dehydrogenase (phosphorylating): WN53_22370, WN53_24435.
- D-Glyceraldehyde 3-phosphate + D-Fructose 6-phosphate <=> D-Erythrose 4-phosphate + D-Xylulose 5-phosphate. D-Fructose 6-phosphate + D-Glyceraldehyde 3-phosphate <=> D-Erythrose 4-phosphate + D-Xylulose 5-phosphate (R01067, EC 2.2.1.1). Catalysed by transketolase: WN53_02550, WN53_22025, WN53_22030, WN53_25715.
- D-Glyceraldehyde 3-phosphate + Sedoheptulose 7-phosphate <=> D-Xylulose 5-phosphate + D-Ribose 5-phosphate. Sedoheptulose 7-phosphate + D-Glyceraldehyde 3-phosphate <=> D-Ribose 5-phosphate + D-Xylulose 5-phosphate (R01641, EC 2.2.1.1). Catalysed by transketolase: WN53_02550, WN53_22025, WN53_22030, WN53_25715.
- D-Ribose 5-phosphate <=> 5-Phospho-alpha-D-ribose 1-diphosphate. ATP + D-Ribose 5-phosphate <=> AMP + 5-Phospho-alpha-D-ribose 1-diphosphate (R01049, EC 2.7.6.1). Catalysed by ribose-phosphate pyrophosphokinase: WN53_05945, WN53_22985.
- D-Ribose 5-phosphate <=> D-Ribulose 5-phosphate (R01056, EC 5.3.1.6). Catalysed by ribose 5-phosphate isomerase A: WN53_02430; ribose 5-phosphate isomerase B: WN53_00065, WN53_25700.
- D-Glyceraldehyde 3-phosphate + Sedoheptulose 7-phosphate <=> D-Erythrose 4-phosphate + D-Fructose 6-phosphate. Sedoheptulose 7-phosphate + D-Glyceraldehyde 3-phosphate <=> D-Erythrose 4-phosphate + D-Fructose 6-phosphate (R08575, EC 2.2.1.2). Catalysed by transaldolase: WN53_00070, WN53_11740.
- D-Fructose 6-phosphate <=> D-Fructose 1,6-bisphosphate. D-Fructose 1,6-bisphosphate + H2O <=> D-Fructose 6-phosphate + Orthophosphate (R00762, EC 3.1.3.11). Catalysed by fructose-1,6-bisphosphatase II: WN53_07070, WN53_21690; fructose-1,6-bisphosphatase I: WN53_10470.
- 2-Oxoadipate <=> Glutaryl-CoA. 2-Oxoadipate + CoA + NAD+ <=> Glutaryl-CoA + CO2 + NADH + H+ (R01933, EC 1.2.1.-). Catalysed by dihydrolipoyl dehydrogenase: WN53_02880, WN53_06920; 2-oxoglutarate dehydrogenase E2 component (dihydrolipoamide succinyltransferase): WN53_15785.
- Indole <=> L-Tryptophan. L-Serine + Indole <=> L-Tryptophan + H2O (R00674, EC 4.2.1.20). Catalysed by tryptophan synthase alpha chain: WN53_22130; tryptophan synthase beta chain: WN53_22125.
- S-Adenosyl-L-methionine <=> S-Adenosylmethioninamine. S-Adenosyl-L-methionine + H+ <=> S-Adenosylmethioninamine + CO2 (R00178, EC 4.1.1.50). Catalysed by S-adenosylmethionine decarboxylase: WN53_02800, WN53_13415.
- Shikimate <=> 3-Dehydroshikimate. Shikimate + PQQ <=> 3-Dehydroshikimate + PQQH2 (R02415, EC 1.1.5.8). Catalysed by quinate dehydrogenase (quinone): WN53_17385.
- Shikimate <=> 3-Dehydroshikimate. Shikimate + NAD+ <=> 3-Dehydroshikimate + NADH + H+ (R06847, EC 1.1.1.282). Catalysed by quinate/shikimate dehydrogenase: WN53_13740.
- L-Arginine <=> L-Citrulline. L-Arginine + H2O <=> L-Citrulline + Ammonia (R00552, EC 3.5.3.6). Catalysed by arginine deiminase: WN53_21180, WN53_24380.
- L-Arginine <=> Agmatine. L-Arginine <=> Agmatine + CO2 (R00566, EC 4.1.1.19). Catalysed by arginine decarboxylase: WN53_07730, WN53_08325; arginine decarboxylase: WN53_02660.
- Agmatine <=> Putrescine. Agmatine + H2O <=> Putrescine + Urea (R01157, EC 3.5.3.11). Catalysed by agmatinase: WN53_02635.
- Prephenate <=> 3-(4-Hydroxyphenyl)pyruvate. Prephenate + NAD+ <=> 3-(4-Hydroxyphenyl)pyruvate + CO2 + NADH + H+ (R01728, EC 1.3.1.12). Catalysed by chorismate mutase / prephenate dehydrogenase: tyrA.
- Isocitrate <=> Oxalosuccinate. Isocitrate + NADP+ <=> Oxalosuccinate + NADPH + H+ (R01899, EC 1.1.1.42). Catalysed by isocitrate dehydrogenase: WN53_19510.
- Oxalosuccinate <=> 2-Oxoglutarate. Oxalosuccinate <=> 2-Oxoglutarate + CO2 (R00268, EC 1.1.1.42). Catalysed by isocitrate dehydrogenase: WN53_19510.
- (S)-Malate <=> Fumarate. (S)-Malate <=> Fumarate + H2O (R01082, EC 4.2.1.2). Catalysed by fumarate hydratase, class I: WN53_02950; fumarate hydratase, class II: fumC (WN53_20490); fumarate hydratase E: WN53_21685.
- D-Glucose 1-phosphate <=> alpha-D-Glucose 6-phosphate (R00959, EC 5.4.2.2). Catalysed by phosphoglucomutase: WN53_15650.
- alpha-D-Glucose 6-phosphate <=> beta-D-Glucose 6-phosphate (R02739, EC 5.1.3.15, 5.3.1.9). Catalysed by glucose-6-phosphate 1-epimerase: WN53_22375; glucose-6-phosphate isomerase: pgi (WN53_05510); glucose-6-phosphate isomerase, archaeal: WN53_04245, WN53_04250.
- beta-D-Glucose 6-phosphate <=> D-Glucono-1,5-lactone 6-phosphate. beta-D-Glucose 6-phosphate + NADP+ <=> D-Glucono-1,5-lactone 6-phosphate + NADPH + H+ (R02736, EC 1.1.1.363, 1.1.1.49). Catalysed by glucose-6-phosphate 1-dehydrogenase: WN53_22610.
- D-Glucono-1,5-lactone 6-phosphate <=> 6-Phospho-D-gluconate. D-Glucono-1,5-lactone 6-phosphate + H2O <=> 6-Phospho-D-gluconate (R02035, EC 3.1.1.31). Catalysed by 6-phosphogluconolactonase: WN53_04875, WN53_15980.
- 6-Phospho-D-gluconate <=> D-Ribulose 5-phosphate. 6-Phospho-D-gluconate + NADP+ <=> D-Ribulose 5-phosphate + CO2 + NADPH + H+ (R01528, EC 1.1.1.44). Catalysed by 6-phosphogluconate dehydrogenase: WN53_17330.
- 6-Phospho-D-gluconate <=> D-Ribulose 5-phosphate. 6-Phospho-D-gluconate + NAD+ <=> D-Ribulose 5-phosphate + CO2 + NADH + H+ (R10221, EC 1.1.1.343). Catalysed by 6-phosphogluconate dehydrogenase: WN53_17330.
- beta-D-Glucose 6-phosphate <=> D-Glucono-1,5-lactone 6-phosphate. beta-D-Glucose 6-phosphate + NAD+ <=> D-Glucono-1,5-lactone 6-phosphate + NADH + H+ (R10907, EC 1.1.1.363, 1.1.1.388). Catalysed by glucose-6-phosphate 1-dehydrogenase: WN53_22610; NAD+ dependent glucose-6-phosphate dehydrogenase: WN53_08960.
- alpha-D-Glucose 6-phosphate <=> beta-D-Fructose 6-phosphate (R02740, EC 5.3.1.9). Catalysed by glucose-6-phosphate isomerase: pgi; glucose-6-phosphate isomerase, archaeal: WN53_04245, WN53_04250.
- alpha-D-Glucose 6-phosphate <=> D-Fructose 6-phosphate (R13199, EC 5.3.1.9). Catalysed by glucose-6-phosphate isomerase: pgi; glucose-6-phosphate isomerase, archaeal: WN53_04245, WN53_04250.
- D-Glucose 1-phosphate <=> D-Glucose 6-phosphate (R08639, EC 5.4.2.2). Catalysed by phosphoglucomutase: WN53_15650.
- D-Glucose 6-phosphate <=> D-Glucose. ATP + D-Glucose <=> ADP + D-Glucose 6-phosphate (R00299, EC 2.7.1.2). Catalysed by glucokinase: glk (WN53_26370).
- D-Glucono-1,5-lactone <=> D-Gluconic acid. D-Glucono-1,5-lactone + H2O <=> D-Gluconic acid (R01519, EC 3.1.1.17). Catalysed by gluconolactonase: WN53_21575.
- D-Gluconic acid <=> 6-Phospho-D-gluconate. ATP + D-Gluconic acid <=> ADP + 6-Phospho-D-gluconate (R01737, EC 2.7.1.12). Catalysed by gluconokinase: gntK (WN53_05565), idnK (WN53_06410).
- D-Glucose 6-phosphate <=> D-Fructose 6-phosphate (R00771, EC 5.3.1.9). Catalysed by glucose-6-phosphate isomerase: pgi; glucose-6-phosphate isomerase, archaeal: WN53_04245, WN53_04250.
- 1D-myo-Inositol 3-phosphate <=> myo-Inositol. 1D-myo-Inositol 3-phosphate + H2O <=> myo-Inositol + Orthophosphate (R01187, EC 3.1.3.25). Catalysed by myo-inositol-1(or 4)-monophosphatase: WN53_00800.
- myo-Inositol <=> 2,4,6/3,5-Pentahydroxycyclohexanone. myo-Inositol + NAD+ <=> 2,4,6/3,5-Pentahydroxycyclohexanone + NADH + H+ (R01183, EC 1.1.1.18). Catalysed by myo-inositol 2-dehydrogenase / D-chiro-inositol 1-dehydrogenase: WN53_06440.
- Starch <=> D-Glucose 1-phosphate. Starch + Orthophosphate <=> Amylose + D-Glucose 1-phosphate (R02111, EC 2.4.1.1). Catalysed by glycogen phosphorylase: WN53_06330, WN53_06365; 4-alpha-glucanotransferase: malQ (WN53_06325); pullulanase: WN53_25290.
- Starch <=> Maltose + Dextrin. Starch <=> Dextrin + Maltose (R02112, EC 3.2.1.1). Catalysed by alpha-amylase: malS (WN53_08055), WN53_16395.
- Maltodextrin <=> Maltose. Maltodextrin + H2O <=> Maltose (R11262, EC 3.2.1.1). Catalysed by alpha-amylase: malS, WN53_16395.
- L-Homoserine <=> O-Succinyl-L-homoserine. Succinyl-CoA + L-Homoserine <=> CoA + O-Succinyl-L-homoserine (R01777, EC 2.3.1.46). Catalysed by homoserine O-succinyltransferase/O-acetyltransferase: WN53_05620.
- O-Succinyl-L-homoserine <=> Succinate + L-Cystathionine. O-Succinyl-L-homoserine + L-Cysteine <=> L-Cystathionine + Succinate (R03260, EC 2.5.1.48). Catalysed by cystathionine gamma-synthase: WN53_07000.
- Succinate <=> Succinyl-CoA. ATP + Succinate + CoA <=> ADP + Orthophosphate + Succinyl-CoA (R00405, EC 6.2.1.5). Catalysed by succinyl-CoA synthetase alpha subunit: WN53_15795; succinyl-CoA synthetase beta subunit: sucC (WN53_15790).
- Succinate <=> Fumarate. Quinone + Succinate <=> Hydroquinone + Fumarate (R02164, EC 1.3.5.1). Catalysed by succinate dehydrogenase flavoprotein subunit: sdhA (WN53_15770); succinate dehydrogenase iron-sulfur subunit: sdhB (WN53_15775); succinate dehydrogenase cytochrome b subunit: WN53_15760; succinate dehydrogenase membrane anchor subunit: sdhD (WN53_15765); succinate dehydrogenase flavoprotein subunit: WN53_10220; succinate dehydrogenase iron-sulfur subunit: WN53_10215; succinate dehydrogenase subunit C: WN53_10210; succinate dehydrogenase subunit D: WN53_10205.
- L-Threonine <=> Glycine. L-Threonine <=> Glycine + Acetaldehyde (R00751, EC 4.1.2.48). Catalysed by threonine aldolase: WN53_17620.
- L-Threonine <=> 2-Oxobutanoate. L-Threonine <=> 2-Oxobutanoate + Ammonia (R00996, EC 4.3.1.19). Catalysed by threonine dehydratase: WN53_06780.
- Fe-coproporphyrin III <=> Coproporphyrin III. Fe-coproporphyrin III + 2 H+ <=> Coproporphyrin III + Fe2+ (R11329, EC 4.99.1.9). Catalysed by protoporphyrin/coproporphyrin ferrochelatase: WN53_14545.
- Aminofructose 6-phosphate <=> Iminoerythrose 4-phosphate. Aminofructose 6-phosphate + D-Ribose 5-phosphate <=> Iminoerythrose 4-phosphate + Sedoheptulose 7-phosphate (R06590, EC 2.2.1.1). Catalysed by transketolase: WN53_02550, WN53_22025, WN53_22030, WN53_25715.
- Cadaverine <=> 5-Aminopentanal. Cadaverine + H2O + Oxygen <=> 5-Aminopentanal + Ammonia + Hydrogen peroxide (R06740, EC 1.4.3.21). Catalysed by primary-amine oxidase: tynA.
- AMP <=> ADP. ATP + AMP <=> 2 ADP (R00127, EC 2.7.4.3). Catalysed by adenylate kinase: adk (WN53_14530).
- IMP <=> 1-(5'-Phosphoribosyl)-5-formamido-4-imidazolecarboxamide. IMP + H2O <=> 1-(5'-Phosphoribosyl)-5-formamido-4-imidazolecarboxamide (R01127, EC 3.5.4.10). Catalysed by phosphoribosylaminoimidazolecarboxamide formyltransferase / IMP cyclohydrolase: purH (WN53_09995).
- IMP <=> Xanthosine 5'-phosphate. IMP + NAD+ + H2O <=> Xanthosine 5'-phosphate + NADH + H+ (R01130, EC 1.1.1.205). Catalysed by IMP dehydrogenase: WN53_00665.
- Xanthosine 5'-phosphate <=> Xanthine. Xanthosine 5'-phosphate + Diphosphate <=> Xanthine + 5-Phospho-alpha-D-ribose 1-diphosphate (R02142, EC 2.4.2.22, 2.4.2.8). Catalysed by hypoxanthine phosphoribosyltransferase: WN53_02780; xanthine phosphoribosyltransferase: WN53_13615.
- Xanthosine 5'-phosphate <=> Xanthosine. Xanthosine 5'-phosphate + H2O <=> Xanthosine + Orthophosphate (R02719, EC 3.1.3.5). Catalysed by 5'-nucleotidase: WN53_15525; 5'/3'-nucleotidase: surE (WN53_12720); 5'-nucleotidase / UDP-sugar diphosphatase: ushA (WN53_14565).
- Xanthosine <=> Xanthine. Xanthosine + Orthophosphate <=> Xanthine + alpha-D-Ribose 1-phosphate (R02297, EC 2.4.2.1). Catalysed by purine-nucleoside phosphorylase: WN53_04135; purine-nucleoside phosphorylase: deoD (WN53_11610); purine/pyrimidine-nucleoside phosphorylase: WN53_14030.
- L-Asparagine <=> L-Aspartate. ATP + L-Aspartate + Ammonia <=> AMP + Diphosphate + L-Asparagine (R00483, EC 6.3.1.1). Catalysed by aspartate--ammonia ligase: WN53_07705.
- L-Asparagine <=> L-Aspartate. L-Asparagine + H2O <=> L-Aspartate + Ammonia (R00485, EC 3.5.1.1). Catalysed by L-asparaginase: WN53_06980, ansB (WN53_17795), ansA (WN53_22345); L-asparaginase / beta-aspartyl-peptidase: WN53_16985.
- Sulfate <=> Adenylyl sulfate. ATP + Sulfate <=> Diphosphate + Adenylyl sulfate (R00529, EC 2.7.7.4). Catalysed by sulfate adenylyltransferase subunit 1: cysN (WN53_12645); sulfate adenylyltransferase subunit 2: WN53_12640.
- L-Asparagine <=> L-Aspartate. ATP + L-Aspartate + L-Glutamine + H2O <=> AMP + Diphosphate + L-Asparagine + L-Glutamate (R00578, EC 6.3.5.4). Catalysed by asparagine synthase (glutamine-hydrolysing): asnB (WN53_15520).
- N-Acetylornithine <=> L-Ornithine. N-Acetylornithine + H2O <=> Acetate + L-Ornithine (R00669, EC 3.5.1.16). Catalysed by acetylornithine deacetylase: WN53_06950.
- Ethanol <=> Acetaldehyde. Ethanol + NADP+ <=> Acetaldehyde + NADPH + H+ (R00746, EC 1.1.1.2). Catalysed by alcohol/geraniol dehydrogenase (NADP+): WN53_04090.
- Ethanol <=> Acetaldehyde. Ethanol + NAD+ <=> Acetaldehyde + NADH + H+ (R00754, EC 1.1.1.1). Catalysed by S-(hydroxymethyl)glutathione dehydrogenase / alcohol dehydrogenase: WN53_17015; acetaldehyde dehydrogenase / alcohol dehydrogenase: WN53_22245; alcohol dehydrogenase: WN53_00940.
- 5-Phosphoribosylamine <=> 5-Phospho-alpha-D-ribose 1-diphosphate. 5-Phosphoribosylamine + Diphosphate + L-Glutamate <=> L-Glutamine + 5-Phospho-alpha-D-ribose 1-diphosphate + H2O (R01072, EC 2.4.2.14). Catalysed by amidophosphoribosyltransferase: WN53_25885.
- L-Leucine <=> 4-Methyl-2-oxopentanoate. L-Leucine + 2-Oxoglutarate <=> 4-Methyl-2-oxopentanoate + L-Glutamate (R01090, EC 2.6.1.42). Catalysed by branched-chain amino acid aminotransferase: WN53_06790.
- Butanoyl-CoA <=> Crotonoyl-CoA. Butanoyl-CoA + NAD+ <=> Crotonoyl-CoA + NADH + H+ (R01171, EC 1.3.1.44). Catalysed by enoyl-[acyl-carrier protein] reductase / trans-2-enoyl-CoA reductase (NAD+): WN53_21550.
- alpha-D-Glucose <=> beta-D-Glucose (R01602, EC 5.1.3.3). Catalysed by aldose 1-epimerase: WN53_01435, galM (WN53_15920).
- beta-D-Glucose <=> beta-D-Glucose 6-phosphate. ATP + beta-D-Glucose <=> ADP + beta-D-Glucose 6-phosphate (R01600, EC 2.7.1.2). Catalysed by glucokinase: glk.
- Apo-[acyl-carrier protein] <=> Acyl-carrier protein. CoA + Apo-[acyl-carrier protein] <=> Adenosine 3',5'-bisphosphate + Acyl-carrier protein (R01625, EC 2.7.8.7). Catalysed by holo-[acyl-carrier protein] synthase: acpS (WN53_00975), WN53_21340; enterobactin synthetase component D / holo-[acyl-carrier protein] synthase: WN53_24525.
- alpha-D-Glucose <=> alpha-D-Glucose 6-phosphate. ATP + alpha-D-Glucose <=> ADP + alpha-D-Glucose 6-phosphate (R01786, EC 2.7.1.2). Catalysed by glucokinase: glk.
- (S)-3-Hydroxybutanoyl-CoA <=> Acetoacetyl-CoA. (S)-3-Hydroxybutanoyl-CoA + NAD+ <=> Acetoacetyl-CoA + NADH + H+ (R01975, EC 1.1.1.35). Catalysed by 3-hydroxyacyl-CoA dehydrogenase / enoyl-CoA hydratase / 3-hydroxybutyryl-CoA epimerase: fadJ (WN53_26150); 3-hydroxyacyl-CoA dehydrogenase / enoyl-CoA hydratase / 3-hydroxybutyryl-CoA epimerase / enoyl-CoA isomerase: fadB (WN53_09780).
- N-Acetylornithine <=> N-Acetyl-L-glutamate 5-semialdehyde. N-Acetylornithine + 2-Oxoglutarate <=> N-Acetyl-L-glutamate 5-semialdehyde + L-Glutamate (R02283, EC 2.6.1.11). Catalysed by acetylornithine/N-succinyldiaminopimelate aminotransferase: argD (WN53_06060).
- Prunasin <=> Mandelonitrile. Prunasin + H2O <=> Mandelonitrile + D-Glucose (R02558, EC 3.2.1.21). Catalysed by beta-glucosidase: WN53_10815, WN53_16280, WN53_21155.
- Prunasin <=> Amygdalin. Prunasin + D-Glucose <=> Amygdalin + H2O (R02985, EC 3.2.1.21). Catalysed by beta-glucosidase: WN53_10815, WN53_16280, WN53_21155.
- (S)-3-Hydroxybutanoyl-CoA <=> Crotonoyl-CoA. (S)-3-Hydroxybutanoyl-CoA <=> Crotonoyl-CoA + H2O (R03026, EC 4.2.1.17). Catalysed by enoyl-CoA hydratase: WN53_24230; 3-hydroxyacyl-CoA dehydrogenase / enoyl-CoA hydratase / 3-hydroxybutyryl-CoA epimerase: fadJ; 3-hydroxyacyl-CoA dehydrogenase / enoyl-CoA hydratase / 3-hydroxybutyryl-CoA epimerase / enoyl-CoA isomerase: fadB.
- 5-Phosphoribosylamine <=> 5'-Phosphoribosylglycinamide. ATP + 5-Phosphoribosylamine + Glycine <=> ADP + Orthophosphate + 5'-Phosphoribosylglycinamide (R04144, EC 6.3.4.13). Catalysed by phosphoribosylamine---glycine ligase: WN53_09990.
- 5'-Phosphoribosylglycinamide <=> 5'-Phosphoribosyl-N-formylglycinamide. 10-Formyltetrahydrofolate + 5'-Phosphoribosylglycinamide <=> Tetrahydrofolate + 5'-Phosphoribosyl-N-formylglycinamide (R04325, EC 2.1.2.2). Catalysed by phosphoribosylglycinamide formyltransferase 1: purN (WN53_00365).
- 5'-Phosphoribosyl-N-formylglycinamide <=> 2-(Formamido)-N1-(5'-phosphoribosyl)acetamidine. ATP + 5'-Phosphoribosyl-N-formylglycinamide + L-Glutamine + H2O <=> ADP + Orthophosphate + 2-(Formamido)-N1-(5'-phosphoribosyl)acetamidine + L-Glutamate (R04463, EC 6.3.5.3). Catalysed by phosphoribosylformylglycinamidine synthase: WN53_00925.
- 2-(Formamido)-N1-(5'-phosphoribosyl)acetamidine <=> Aminoimidazole ribotide. ATP + 2-(Formamido)-N1-(5'-phosphoribosyl)acetamidine <=> ADP + Orthophosphate + Aminoimidazole ribotide (R04208, EC 6.3.3.1). Catalysed by phosphoribosylformylglycinamidine cyclo-ligase: WN53_00360.
- Aminoimidazole ribotide <=> 5-Carboxyamino-1-(5-phospho-D-ribosyl)imidazole. ATP + Aminoimidazole ribotide + HCO3- <=> ADP + Orthophosphate + 5-Carboxyamino-1-(5-phospho-D-ribosyl)imidazole (R07404, EC 6.3.4.18). Catalysed by 5-(carboxyamino)imidazole ribonucleotide synthase: WN53_14745.
- 5-Carboxyamino-1-(5-phospho-D-ribosyl)imidazole <=> 1-(5-Phospho-D-ribosyl)-5-amino-4-imidazolecarboxylate (R07405, EC 5.4.99.18). Catalysed by 5-(carboxyamino)imidazole ribonucleotide mutase: purE (WN53_14750).
- 1-(5-Phospho-D-ribosyl)-5-amino-4-imidazolecarboxylate <=> 1-(5'-Phosphoribosyl)-5-amino-4-(N-succinocarboxamide)-imidazole. ATP + 1-(5-Phospho-D-ribosyl)-5-amino-4-imidazolecarboxylate + L-Aspartate <=> ADP + Orthophosphate + 1-(5'-Phosphoribosyl)-5-amino-4-(N-succinocarboxamide)-imidazole (R04591, EC 6.3.2.6). Catalysed by phosphoribosylaminoimidazole-succinocarboxamide synthase: WN53_00265.
- 1-(5'-Phosphoribosyl)-5-amino-4-(N-succinocarboxamide)-imidazole <=> 1-(5'-Phosphoribosyl)-5-amino-4-imidazolecarboxamide. 1-(5'-Phosphoribosyl)-5-amino-4-(N-succinocarboxamide)-imidazole <=> Fumarate + 1-(5'-Phosphoribosyl)-5-amino-4-imidazolecarboxamide (R04559, EC 4.3.2.2). Catalysed by adenylosuccinate lyase: WN53_05340, WN53_06680, WN53_19480.
- 1-(5'-Phosphoribosyl)-5-amino-4-imidazolecarboxamide <=> 1-(5'-Phosphoribosyl)-5-formamido-4-imidazolecarboxamide. 10-Formyltetrahydrofolate + 1-(5'-Phosphoribosyl)-5-amino-4-imidazolecarboxamide <=> Tetrahydrofolate + 1-(5'-Phosphoribosyl)-5-formamido-4-imidazolecarboxamide (R04560, EC 2.1.2.3). Catalysed by phosphoribosylaminoimidazolecarboxamide formyltransferase / IMP cyclohydrolase: purH.
- 5'-Phosphoribosylglycinamide <=> 5'-Phosphoribosyl-N-formylglycinamide. Formate + ATP + 5'-Phosphoribosylglycinamide <=> ADP + Orthophosphate + 5'-Phosphoribosyl-N-formylglycinamide (R06974, EC 6.3.1.21). Catalysed by phosphoribosylglycinamide formyltransferase 2: WN53_23370.
- (2S,3S)-3-Hydroxy-2-methylbutanoyl-CoA <=> 2-Methylacetoacetyl-CoA. (2S,3S)-3-Hydroxy-2-methylbutanoyl-CoA + NAD+ <=> 2-Methylacetoacetyl-CoA + NADH + H+ (R04203, EC 1.1.1.35). Catalysed by 3-hydroxyacyl-CoA dehydrogenase / enoyl-CoA hydratase / 3-hydroxybutyryl-CoA epimerase: fadJ; 3-hydroxyacyl-CoA dehydrogenase / enoyl-CoA hydratase / 3-hydroxybutyryl-CoA epimerase / enoyl-CoA isomerase: fadB.
- (2S,3S)-3-Hydroxy-2-methylbutanoyl-CoA <=> 2-Methylbut-2-enoyl-CoA. (2S,3S)-3-Hydroxy-2-methylbutanoyl-CoA <=> 2-Methylbut-2-enoyl-CoA + H2O (R04204, EC 4.2.1.17). Catalysed by enoyl-CoA hydratase: WN53_24230; 3-hydroxyacyl-CoA dehydrogenase / enoyl-CoA hydratase / 3-hydroxybutyryl-CoA epimerase: fadJ; 3-hydroxyacyl-CoA dehydrogenase / enoyl-CoA hydratase / 3-hydroxybutyryl-CoA epimerase / enoyl-CoA isomerase: fadB.
- 2-Octaprenyl-6-methoxy-1,4-benzoquinone <=> 2-Octaprenyl-3-methyl-6-methoxy-1,4-benzoquinone. 2-Octaprenyl-6-methoxy-1,4-benzoquinone + S-Adenosyl-L-methionine <=> 2-Octaprenyl-3-methyl-6-methoxy-1,4-benzoquinone + S-Adenosyl-L-homocysteine (R04990). Catalysed by demethylmenaquinone methyltransferase / 2-methoxy-6-polyprenyl-1,4-benzoquinol methylase: ubiE.
- 2-Octaprenyl-3-methyl-5-hydroxy-6-methoxy-1,4-benzoquinone <=> Ubiquinone-8. 2-Octaprenyl-3-methyl-5-hydroxy-6-methoxy-1,4-benzoquinone + S-Adenosyl-L-methionine <=> Ubiquinone-8 + S-Adenosyl-L-homocysteine (R05614, EC 2.1.1.64). Catalysed by 2-polyprenyl-6-hydroxyphenyl methylase / 3-demethylubiquinone-9 3-methyltransferase: WN53_25455.
- Ethanol <=> Acetaldehyde. Ethanol + Ubiquinone <=> Acetaldehyde + Ubiquinol (R09479, EC 1.1.5.5). Catalysed by alcohol dehydrogenase (quinone), cytochrome c subunit: WN53_19870.
- Tabtoxinine-beta-lactam <=> N1-Acetyl-tabtoxinine-beta-lactam. Acetyl-CoA + Tabtoxinine-beta-lactam <=> CoA + N1-Acetyl-tabtoxinine-beta-lactam (R10893, EC 2.3.1.-). Catalysed by acetyltransferase: WN53_09840.
- Links Sinigrin and Sinigrin-6-phosphate. Sinigrin + Protein N(pi)-phospho-L-histidine <=> Sinigrin-6-phosphate + Protein histidine (R13791, EC 2.7.1.-). Catalysed by beta-glucoside PTS system EIICBA component: WN53_08110, WN53_08965, WN53_21435.
- UDP-glucose <=> D-Glucose 1-phosphate. UTP + D-Glucose 1-phosphate <=> Diphosphate + UDP-glucose (R00289, EC 2.7.7.9). Catalysed by UTP--glucose-1-phosphate uridylyltransferase: WN53_17185, WN53_17190.
- D-Fructose <=> D-Fructose 6-phosphate. ATP + D-Fructose <=> ADP + D-Fructose 6-phosphate (R00760, EC 2.7.1.4). Catalysed by fructokinase: WN53_14040, WN53_16730.
- Sucrose <=> D-Fructose. Sucrose + H2O <=> D-Fructose + D-Glucose (R00801, EC 3.2.1.20, 3.2.1.26). Catalysed by alpha-glucosidase: WN53_00675, WN53_14100; beta-fructofuranosidase: WN53_16720.
- Enzyme N6-(dihydrolipoyl)lysine + NAD+ <=> Enzyme N6-(lipoyl)lysine + NADH + H+ (R07618, EC 1.8.1.4). Catalysed by dihydrolipoyl dehydrogenase: WN53_02880, WN53_06920.
- Sinigrin-6-phosphate + H2O <=> Allyl isothiocyanate + Sulfate + D-Glucose 6-phosphate (R13792, EC 3.2.1.86). Catalysed by 6-phospho-beta-glucosidase: WN53_08105, WN53_08970, WN53_10705, WN53_21430.

## Other genes on the map
- glpE (WN53_06345): thiosulfate sulfurtransferase [K02439; EC 2.8.1.1]
- WN53_19205: phosphate acyltransferase [K03621; EC 2.3.1.274]
- WN53_10680: SCP-2 sterol transfer family protein [K24843]

## Modules complete in this genome
- Valine/isoleucine biosynthesis, pyruvate => valine / 2-oxobutanoate => isoleucine (M00019)
- Cysteine biosynthesis, serine => cysteine (M00021)
- Shikimate pathway, phosphoenolpyruvate + erythrose-4P => chorismate (M00022)
- Tryptophan biosynthesis, chorismate => tryptophan (M00023)
- Phenylalanine biosynthesis, chorismate => phenylpyruvate => phenylalanine (M00024)
- Riboflavin biosynthesis, plants and bacteria, GTP => riboflavin/FMN/FAD (M00125)
- C10-C20 isoprenoid biosynthesis, bacteria (M00364)
- Histidine biosynthesis, PRPP => histidine (M00026)
- Glyoxylate cycle (M00012)
- Menaquinone biosynthesis, chorismate (+ polyprenyl-PP) => menaquinol (M00116)
- Ubiquinone biosynthesis, prokaryotes, chorismate (+ polyprenyl-PP) => ubiquinol (M00117)
- Pantothenate biosynthesis, valine/L-aspartate => pantothenate (M00119)
- Threonine biosynthesis, aspartate => homoserine => threonine (M00018)
- Heme biosynthesis, plants and bacteria, glutamate => heme (M00121)
- C5 isoprenoid biosynthesis, non-mevalonate pathway (M00096)
- Leucine biosynthesis, 2-oxoisovalerate => 2-oxoisocaproate (M00432)
- Siroheme biosynthesis, glutamyl-tRNA => siroheme (M00846)
- dTDP-L-Rha biosynthesis, Glc-1P => dTDP-L-Rha (M00793)
- Aerobactin biosynthesis, lysine => aerobactin (M00918)
- Ubiquinone biosynthesis, O2-independent, prokaryotes, chorismate (+ polyprenyl-PP) => ubiquinol (M00989)
